One subsystem of MALME_3M (SysBioChalmers/EnzymeConstrained_humanModels), a genome-scale metabolic model of Homo sapiens: 128 reactions and 64 genes.

1. HMR_1581, EC 1.14.13.17
   cholesterol + H+ + NADPH + O2 => 7alpha-hydroxycholesterol + H2O + NADP+  (endoplasmic reticulum)
   Genes: CYP7A1
   Evidence: PMID 1591235, 2106520, 7288293

2. HMR_1584, EC 1.1.1.181
   7alpha-hydroxycholesterol + NAD+ => 7alpha-hydroxycholest-4-en-3-one + H+ + NADH  (endoplasmic reticulum)
   Genes: HSD3B7

3. Cholest-5-Ene-3Beta, 7Alpha-Diol:NAD+ 3-Oxidoreductase Bile Acid Biosynthesis, EC 1.1.1.181
   25-hydroxycholesterol + NADP+ <=> 7alpha-hydroxycholest-4-en-3-one + H+ + NADPH  (endoplasmic reticulum)
   Genes: HSD3B7
   Evidence: PMID 12679481

4. HMR_1585, EC 1.1.1.181
   7alpha-hydroxycholesterol + NADP+ => 7alpha-hydroxycholest-4-en-3-one + H+ + NADPH  (endoplasmic reticulum)
   Genes: HSD3B7
   Evidence: PMID 12679481

5. HMR_1604, EC 1.14.13.15
   5beta-cholestan-3alpha,7alpha,12alpha-triol + H+ + NADPH + O2 => 5beta-cholestane-3alpha,7alpha,12alpha,26-tetrol + H2O + NADP+  (cytosol)
   Genes: CYP27A1
   Evidence: PMID 1591235, 271969, 4026854, 7077149

6. HMR_1608, EC 1.14.13.15
   5beta-cholestane-3alpha,7alpha,12alpha,26-tetrol + NAD+ => 3alpha,7alpha,12alpha-trihydroxy-5beta-cholestan-26-al + H+ + NADH  (cytosol)
   Genes: CYP27A1
   Evidence: PMID 1591235, 6338006

7. HMR_1611, EC 1.14.13.15
   3alpha,7alpha,12alpha-trihydroxy-5beta-cholestan-26-al + H2O + NAD+ => 3alpha,7alpha,12alpha-trihydroxy-5beta-cholestanate + 2 H+ + NADH  (cytosol)
   Genes: CYP27A1
   Evidence: PMID 1591235, 5723340, 5914340

8. Cholate Coenzyme A Ligase, EC 6.2.1.7
   3alpha,7alpha,12alpha-trihydroxy-5beta-cholestanate + ATP + CoA => 25(R)THCA-CoA + AMP + PPi  (cytosol)
   Genes: SLC27A5
   Evidence: PMID 10479480, 10749848, 11980911

9. Aldehyde Dehydrogenase (NAD+), EC 1.2.1.3
   3alpha,7alpha,12alpha-trihydroxy-5beta-cholestanate + 2 H+ + NADH <=> H2O + NAD+ + 3alpha,7alpha,12alpha-trihydroxy-5beta-cholestan-27-al  (cytosol)
   Genes: ALDH9A1
   Evidence: PMID 1591235

10. HMR_1803, EC 1.14.13.15
   3alpha,7alpha,12alpha-trihydroxy-5beta-cholestan-26-al + H+ + NADH <=> 5beta-cholestane-3alpha,7alpha,12alpha,27-tetraol + NAD+  (cytosol)
   Genes: CYP27A1
   Evidence: PMID 9660774

11. HMR_1804, EC 1.14.13.-
   5beta-cholestane-3alpha,7alpha,12alpha,27-tetraol + H+ + NADPH + O2 => 5beta-cholestane-3alpha,7alpha,12alpha,27,27-pentaol + H2O + NADP+  (cytosol)
   Genes: CYP27A1
   Evidence: PMID 9210654, 9660774

12. HMR_1605, EC 1.14.13.15
   5beta-cholestan-3alpha,7alpha,12alpha-triol + H+ + NADPH + O2 => 5beta-cholestane-3alpha,7alpha,12alpha,26-tetrol + H2O + NADP+  (mitochondria)
   Genes: CYP27A1
   Evidence: PMID 1708392, 2019602, 9660774

13. HMR_1609, EC 1.14.13.15
   5beta-cholestane-3alpha,7alpha,12alpha,26-tetrol + NAD+ => 3alpha,7alpha,12alpha-trihydroxy-5beta-cholestan-26-al + H+ + NADH  (mitochondria)
   Genes: CYP27A1

14. HMR_1613, EC 1.14.13.15
   3alpha,7alpha,12alpha-trihydroxy-5beta-cholestan-26-al + NADH + O2 => 3alpha,7alpha,12alpha-trihydroxy-5beta-cholestanate + H2O + NAD+  (mitochondria)
   Genes: CYP27A1

15. RE2626M
   3alpha,7alpha,12alpha-trihydroxy-5beta-cholestan-27-al + H2O + NADP+ <=> 3alpha,7alpha,12alpha-trihydroxy-5beta-cholestanate + 2 H+ + NADPH  (mitochondria)
   Genes: CYP27A1
   Evidence: PMID 9210654, 9660774

16. Aldehyde Dehydrogenase (NAD+), EC 1.2.1.3
   3alpha,7alpha,12alpha-trihydroxy-5beta-cholestanate + 2 H+ + NADH => 3alpha,7alpha,12alpha-trihydroxy-5beta-cholestan-27-al + H2O + NAD+  (mitochondria)
   Genes: ALDH2 or ALDH1B1 or ALDH7A1
   Evidence: PMID 1591235

17. HMR_1806, EC 1.14.13.15
   3alpha,7alpha,12alpha-trihydroxy-5beta-cholestan-27-al + H+ + NADH <=> 5beta-cholestane-3alpha,7alpha,12alpha,27-tetraol + NAD+  (mitochondria)
   Genes: CYP27A1
   Evidence: PMID 9660774

18. HMR_1802, EC 1.14.13.-
   5beta-cholestan-3alpha,7alpha,12alpha-triol + H+ + NADPH + O2 <=> 5beta-cholestane-3alpha,7alpha,12alpha,27-tetraol + H2O + NADP+  (mitochondria)
   Genes: CYP27A1
   Evidence: PMID 9660774, 9210654

19. HMR_1805, EC 1.14.13.-
   5beta-cholestane-3alpha,7alpha,12alpha,27-tetraol + H+ + NADPH + O2 => 5beta-cholestane-3alpha,7alpha,12alpha,27,27-pentaol + H2O + NADP+  (mitochondria)
   Genes: CYP27A1
   Evidence: PMID 9210654, 9660774

20. Cholestanetriol 26-Monooxygenase, EC 1.14.13.15
   3alpha,7alpha,12alpha-trihydroxy-5beta-cholestan-27-al + H2O <=> 5beta-cholestane-3alpha,7alpha,12alpha,27,27-pentaol  (mitochondria)
   Genes: CYP27A1
   Evidence: PMID 9210654, 9660774

21. RE2625M, EC 1.14.13.67
   5beta-cholestane-3alpha,7alpha,12alpha,26-tetrol + NAD+ <=> 3alpha,7alpha,12alpha-trihydroxy-5beta-cholestan-27-al + H+ + NADH  (mitochondria)
   Genes: CYP27A1
   Evidence: PMID 9660774

22. HMR_1614, EC 1.14.13.15
   3alpha,7alpha,12alpha-trihydroxy-5beta-cholestan-26-al + NADPH + O2 => 3alpha,7alpha,12alpha-trihydroxy-5beta-cholestanate + H2O + NADP+  (mitochondria)
   Genes: CYP27A1
   Evidence: PMID 1708392, 9660774

23. HMR_1610, EC 1.14.13.15
   5beta-cholestane-3alpha,7alpha,12alpha,26-tetrol + NADP+ => 3alpha,7alpha,12alpha-trihydroxy-5beta-cholestan-26-al + H+ + NADPH  (mitochondria)
   Genes: CYP27A1
   Evidence: PMID 1708392, 9660774

24. RE3251
   5beta-cholestane-3alpha,7alpha,12alpha,26-tetrol + H+ + NADPH + O2 => 5beta-cholestane-3alpha,7alpha,12alpha,27,27-pentaol + H2O + NADP+  (mitochondria)
   Genes: CYP27A1
   Evidence: PMID 9210654, 9660774

25. HMR_1624, EC 6.2.1.7
   3alpha,7alpha,12alpha-trihydroxy-5beta-cholestanate + ATP + CoA => 25(R)THCA-CoA + AMP + PPi  (endoplasmic reticulum)
   Genes: SLC27A5
   Evidence: PMID 10198260, 3183523, 8301225

26. HMR_1625, EC 6.2.1.7
   3alpha,7alpha,12alpha-trihydroxy-5beta-cholestanate + ATP + CoA => 25(R)THCA-CoA + AMP + PPi  (peroxisome)
   Genes: SLC27A5

27. HMR_1632, EC 5.1.99.4
   25(R)THCA-CoA => 25(S)THCA-CoA  (peroxisome)
   Genes: AMACR
   Evidence: PMID 11864182, 11060344, 10709654

28. HMR_1638, EC 1.3.3.6, 1.17.99.-
   25(S)THCA-CoA + FADH2 + O2 => 3alpha,7alpha,12alpha-trihydroxy-5beta-cholest-24-enoyl-CoA + FAD + 2 H2O  (peroxisome)
   Genes: ACOX3 or ACOX1

29. HMR_1642, EC 4.2.1.107
   3alpha,7alpha,12alpha-trihydroxy-5beta-cholest-24-enoyl-CoA + H2O => (24R,25R)3alpha,7alpha,12alpha,24-tetrahydroxy-5beta-cholestanoyl-CoA  (peroxisome)
   Genes: ACAA1 and EHHADH and HSD17B4
   Evidence: PMID 8902629

30. HMR_1646, EC 1.1.1.35, 1.1.1.211
   (24R,25R)3alpha,7alpha,12alpha,24-tetrahydroxy-5beta-cholestanoyl-CoA + NAD+ => 3alpha,7alpha,12alpha-trihydroxy-5beta-24-oxocholestanoyl-CoA + H+ + NADH  (peroxisome)
   Genes: ACAA1 and EHHADH and HSD17B4
   Evidence: PMID 11330072

31. HMR_1652, EC 2.3.1.176, 2.3.1.16
   3alpha,7alpha,12alpha-trihydroxy-5beta-24-oxocholestanoyl-CoA + CoA => choloyl-CoA + propanoyl-CoA  (peroxisome)
   Genes: ACAA1 or SCP2
   Evidence: PMID 1121274, 11356164, 6378901

32. HMR_1663, EC 3.1.2.27
   choloyl-CoA + H2O => cholate + CoA + H+  (peroxisome)
   Genes: ACOT8
   Evidence: PMID 11454857, 10944470, 10817395, 11673457

33. Hydroxysteroid (17-Beta) Dehydrogenase 4, EC 3.10.1.1
   3alpha,7alpha,12alpha-trihydroxy-5beta-cholest-24-enoyl-CoA + H+ + NADPH + O2 => 3alpha,7alpha,12alpha-trihydroxy-5beta-24-oxocholestanoyl-CoA + H2O + NADP+  (peroxisome)
   Genes: HSD17B4

34. HMR_1639, EC 1.3.3.6, 1.17.99.-
   25(S)THCA-CoA + O2 => 3alpha,7alpha,12alpha-trihydroxy-5beta-cholest-24-enoyl-CoA + H2O2  (peroxisome)
   Genes: ACOX3 or ACOX1
   Evidence: PMID 11356170, 8943006

35. Alpha-Methylacyl Coenzyme A Racemase, EC 5.1.99.4
   25(R)THCA-CoA => 25(S)THCA-CoA  (mitochondria)
   Genes: AMACR
   Evidence: PMID 11864182, 11060344, 10709654

36. Acyl Coenzyme A Oxidase, EC 1.3.3.6, 1.17.99.-
   25(S)THCA-CoA + O2 => 3alpha,7alpha,12alpha-trihydroxy-5beta-cholest-24-enoyl-CoA + H2O2  (mitochondria)
   Genes: ACOX3 or ACOX1
   Evidence: PMID 10709654

37. Propanoyl Coenzyme A C-Acyltransferase, EC 2.3.1.176, 2.3.1.16
   3alpha,7alpha,12alpha-trihydroxy-5beta-24-oxocholestanoyl-CoA + CoA => choloyl-CoA + propanoyl-CoA  (mitochondria)
   Genes: ACAA1 or SCP2
   Evidence: PMID 1121274, 11356164, 6378901

38. HMR_1662, EC 3.1.2.27
   choloyl-CoA + H2O => cholate + CoA + H+  (mitochondria)
   Genes: ACOT8
   Evidence: PMID 11454857, 10944470, 10817395, 11673457

39. HMR_3799, EC 3.1.2.2
   H2O + propanoyl-CoA => CoA + H+ + propanoate  (mitochondria)
   Genes: ACOT7 or ACOT2 or ACOT1
   Evidence: PMID 11013297

40. HMR_1659
   ATP [cytosol] + choloyl-CoA [cytosol] + H2O [cytosol] => ADP [cytosol] + choloyl-CoA [peroxisome] + H+ [cytosol] + Pi [cytosol]
   Genes: IDH3G or PDZD4 or ABCD1 or SLC6A8 or PNCK or DUSP9 or SSR4 or SRPK3 or BCAP31 or PLXNB3 or L1CAM
   Evidence: PMID 18619829

41. HMR_1660, EC 3.1.2.27
   choloyl-CoA + H2O => cholate + CoA + H+  (cytosol)
   Genes: ACOT8
   Evidence: PMID 10884298

42. UDP-Glucuronosyltransferase (UGT) cytosolic (cholic acid), EC 2.4.1.17
   cholate + UDP-glucuronate => UDP + Cholic acid-24glucuronide, CA-24G  (cytosol)
   Genes: UGT2A1
   Evidence: PMID 10529008, 8244999, 21995321, 23756265

43. Cholestanetriol 26-Monooxygenase, EC 1.14.13.15
   5beta-cholestane-3alpha,7alpha-diol + H+ + NADPH + O2 => 5beta-cholestane-3alpha,7alpha,26-triol + H2O + NADP+  (cytosol)
   Genes: CYP27A1
   Evidence: PMID 1708392, 2019602, 9660774

44. HMR_1684, EC 1.1.1.1
   3alpha,7alpha-dihydroxy-5beta-cholestan-26-al + H+ + NADH <=> 5beta-cholestane-3alpha,7alpha,26-triol + NAD+  (cytosol)
   Genes: ADHFE1 or ADH5
   Evidence: PMID 5487878, 6338006, 6379302

45. HMR_1682, EC 1.14.13.15
   5beta-cholestane-3alpha,7alpha-diol + H+ + NADPH + O2 => 5beta-cholestane-3alpha,7alpha,26-triol + H2O + NADP+  (mitochondria)
   Genes: CYP27A1
   Evidence: PMID 1708392, 2019602, 9660774

46. Cholestanetriol 26-Monooxygenase, EC 1.14.13.15
   5beta-cholestane-3alpha,7alpha,26-triol + NADP+ => 3alpha,7alpha-dihydroxy-5beta-cholestan-26-al + H+ + NADPH  (mitochondria)
   Genes: CYP27A1
   Evidence: PMID 1708392, 9660774

47. HMR_1693, EC 1.14.13.15
   3alpha,7alpha-dihydroxy-5beta-cholestan-26-al + NADPH + O2 => 3alpha,7alpha-dihydroxy-5beta-cholestanate + H2O + NADP+  (mitochondria)
   Genes: CYP27A1
   Evidence: PMID 1708392, 9660774

48. RE1807, EC 1.14.13.67
   3alpha,7alpha-dihydroxy-5beta-cholestan-26-al + H2O + NADP+ <=> 3alpha,7alpha-dihydroxy-5beta-cholestanate + 2 H+ + NADPH  (mitochondria)
   Genes: CYP27A1
   Evidence: PMID 9660774

49. RE1804M, EC 1.5.3.11
   5beta-cholestane-3alpha,7alpha,26-triol + NAD+ <=> 3alpha,7alpha-dihydroxy-5beta-cholestan-26-al + H+ + NADH  (mitochondria)
   Genes: CYP27A1
   Evidence: PMID 9660774

50. 5-Beta-Cytochrome P450, Family 27, Subfamily A, Polypeptide 1, EC 1.14.13.15
   5beta-cholestane-3alpha,7alpha,26-triol + H+ + NADPH + O2 => 3alpha,7alpha-dihydroxy-5beta-cholestan-26-al + 2 H2O + NADP+  (mitochondria)
   Genes: CYP27A1

51. HMR_1687, EC 1.14.13.15
   5beta-cholestane-3alpha,7alpha-diol + H+ + NADPH + O2 => 5beta-cholestane-3alpha,7alpha,27-triol + H2O + NADP+  (mitochondria)
   Genes: CYP27A1
   Evidence: PMID 11454857

52. HMR_1689, EC 1.14.13.15
   5beta-cholestane-3alpha,7alpha,27-triol + NAD+ => 3alpha,7alpha-dihydroxy-5beta-cholestan-27-al + H+ + NADH  (mitochondria)
   Genes: CYP27A1
   Evidence: PMID 9660774

53. HMR_1691, EC 1.14.13.15
   3alpha,7alpha-dihydroxy-5beta-cholestan-27-al + H2O + NADP+ => 3alpha,7alpha-dihydroxy-5beta-cholestanate + 2 H+ + NADPH  (mitochondria)
   Genes: CYP27A1
   Evidence: PMID 9660774

54. HMR_1692, EC 1.2.1.3
   3alpha,7alpha-dihydroxy-5beta-cholestan-26-al + H2O + NAD+ <=> 3alpha,7alpha-dihydroxy-5beta-cholestanate + 2 H+ + NADH  (cytosol)
   Genes: ALDH3A2 or ALDH2 or ALDH1B1 or ALDH9A1 or ALDH7A1
   Evidence: PMID 11182138, 8155713, 9538213

55. HMR_1697, EC 6.2.1.28, 6.2.1.7
   3alpha,7alpha-dihydroxy-5beta-cholestanate + ATP + CoA => 25(R)DHCA-CoA + AMP + PPi  (cytosol)
   Genes: SLC27A5
   Evidence: PMID 10479480, 10749848, 11980911

56. HMR_1699, EC 6.2.1.28, 6.2.1.7
   3alpha,7alpha-dihydroxy-5beta-cholestanate + ATP + CoA => 25(R)DHCA-CoA + AMP + PPi  (endoplasmic reticulum)
   Genes: SLC27A5
   Evidence: PMID 10198260, 12543708, 3183523

57. HMR_1700, EC 6.2.1.28, 6.2.1.7
   3alpha,7alpha-dihydroxy-5beta-cholestanate + ATP + CoA => 25(R)DHCA-CoA + AMP + PPi  (peroxisome)
   Genes: SLC27A5
   Evidence: PMID 10198260, 12543708, 3183523

58. HMR_1703, EC 5.1.99.4
   25(R)DHCA-CoA <=> 25(S)DHCA-CoA  (peroxisome)
   Genes: AMACR
   Evidence: PMID 7649182, 11060344, 10655068

59. HMR_1704, EC 1.17.99.3
   25(S)DHCA-CoA + O2 => 3alpha,7alpha-dihydroxy-5beta-cholest-24-enoyl-CoA + H2O2  (peroxisome)
   Genes: ACOX2
   Evidence: PMID 8943006, 8387517

60. 3Alpha, 7Alpha, 12Alpha-Trihydroxy-5Beta-Cholest-24-Enoyl Coenzyme A Hydratase, EC 4.2.1.107
   3alpha,7alpha-dihydroxy-5beta-cholest-24-enoyl-CoA + H2O => (24R,25R)3alpha,7alpha,24-trihydroxy-5beta-cholestanoyl-CoA  (peroxisome)
   Genes: ACAA1 and EHHADH and HSD17B4
   Evidence: PMID 8902629

61. HMR_1708, EC 4.2.1.107
   (24R,25R)3alpha,7alpha,24-trihydroxy-5beta-cholestanoyl-CoA + NAD+ => 3alpha,7alpha-dihydroxy-24-oxo-5beta-cholestanoyl coa + H+ + NADH  (peroxisome)
   Genes: ACAA1 and EHHADH and HSD17B4
   Evidence: PMID 8902629

62. HMR_1710, EC 2.3.1.176, 2.3.1.154
   3alpha,7alpha-dihydroxy-24-oxo-5beta-cholestanoyl coa + CoA => chenodeoxycholoyl-CoA + propanoyl-CoA  (peroxisome)
   Genes: ACAA1 or SCP2
   Evidence: PMID 1703300, 10706581

63. Hydroxysteroid (17-Beta) Dehydrogenase 4
   (24R,25R)3alpha,7alpha,24-trihydroxy-5beta-cholestanoyl-CoA + 2 H+ + 2 NADPH + O2 => 3alpha,7alpha-dihydroxy-5beta-cholest-24-enoyl-CoA + 3 H2O + 2 NADP+  (peroxisome)
   Genes: HSD17B4

64. Acyl-Coenzyme A Oxidase 2, Branched Chain, EC 1.3.3.6
   3alpha,7alpha-dihydroxy-5beta-cholest-24-enoyl-CoA + FADH2 + 0.5 O2 => (24R,25R)3alpha,7alpha,24-trihydroxy-5beta-cholestanoyl-CoA + FAD  (peroxisome)
   Genes: ACOX2
   Evidence: PMID 11181649

65. Peroxisomal Thiolase 2, EC 2.7.7.4
   7 3alpha,7alpha-dihydroxy-5beta-cholest-24-enoyl-CoA + 3 CO2 + 8 CoA + 2 H2O => 8 propanoyl-CoA + 7 Chenodeoxyglycocholoyl Coenzyme A  (peroxisome)
   Genes: SCP2
   Evidence: PMID 1703300

66. Alpha-Methylacyl Coenzyme A Racemase (Reductase), EC 5.1.99.4
   25(R)DHCA-CoA + 0.5 O2 => 3alpha,7alpha-dihydroxy-5beta-cholest-24-enoyl-CoA + H2O  (peroxisome)
   Genes: AMACR

67. Propionyl Coenzyme A C2-Trimethyltridecanoyltransferase, EC 2.3.1.154
   25(R)DHCA-CoA + CoA + O2 => chenodeoxycholoyl-CoA + H2O + propanoyl-CoA  (peroxisome)
   Genes: SCP2
   Evidence: PMID 10706581

68. HMR_1718, EC 3.1.2.2
   chenodeoxycholoyl-CoA + H2O => chenodiol + CoA + H+  (cytosol)
   Genes: ACOT7 or ACOT2 or ACOT1
   Evidence: PMID 11673457, 11454857, 10944470, 10817395

69. HMR_1726, EC 6.2.1.7
   AMP + chenodeoxycholoyl-CoA + PPi <=> ATP + chenodiol + CoA  (cytosol)
   Genes: SLC27A5
   Evidence: PMID 10749848, 10884298, 15026425, 438652, 6173037

70. HMR_1727, EC 6.2.1.7
   AMP + chenodeoxycholoyl-CoA + PPi <=> ATP + chenodiol + CoA  (endoplasmic reticulum)
   Genes: SLC27A5
   Evidence: PMID 10749848, 10884298, 15026425, 438652, 6173037

71. HMR_1730, EC 3.1.6.2
   H2O + sulfochenodeoxycholate => chenodiol + H+ + sulfate  (cytosol)
   Genes: STS
   Evidence: PMID 1606923, 10049998

72. Cholest-5-Ene-3Beta, 7Alpha-Diol 3Beta-Dehydrogenase, EC 1.1.1.181
   cholest-5-ene-3beta,7alpha,24(S)-triol + NAD+ => 4-cholesten-7alpha,24(S)-diol-3-one + H+ + NADH  (cytosol)
   Genes: HSD3B7
   Evidence: PMID 12679481, 11067870

73. 7Alpha-Hydroxycholest-4-En-3-One 12Alpha-Hydroxylase, EC 1.14.13.95
   4-cholesten-7alpha,24(S)-diol-3-one + H+ + NADPH + O2 => 4-cholesten-7alpha,12alpha,24(S)-triol-3-one + H2O + NADP+  (cytosol)
   Genes: CYP8B1
   Evidence: PMID 10051404

74. Delta4-3-Oxosteroid 5Beta-Reductase, EC 1.3.1.3
   4-cholesten-7alpha,12alpha,24(S)-triol-3-one + H+ + NADPH => 5beta-cholestan-7alpha,12alpha,24(S)-triol-3-one + NADP+  (cytosol)
   Genes: AKR1D1
   Evidence: PMID 7508385

75. 3Alpha-Hydroxysteroid 3-Dehydrogenase (Si-Specific), EC 1.1.1.50
   5beta-cholestan-7alpha,12alpha,24(S)-triol-3-one + H+ + NADPH => 5beta-cholestan-3alpha,7alpha,12alpha,24(S)-tetrol + NADP+  (cytosol)
   Genes: AKR1C4
   Evidence: PMID 11158055

76. Delta4-3-Oxosteroid 5Beta-Reductase, EC 1.3.1.3
   4-cholesten-7alpha,24(S)-diol-3-one + H+ + NADPH => 5beta-cholestan-7alpha,24(S)-diol-3-one + NADP+  (cytosol)
   Genes: AKR1D1
   Evidence: PMID 7508385

77. 3Alpha-Hydroxysteroid 3-Dehydrogenase (Si-Specific), EC 1.1.1.50
   5beta-cholestan-7alpha,24(S)-diol-3-one + H+ + NADPH => 5beta-cholestan-3alpha,7alpha,24(S)-triol + NADP+  (cytosol)
   Genes: AKR1C4
   Evidence: PMID 11158055

78. Cholestanetriol 26-Monooxygenase, EC 1.14.13.15
   5beta-cholestan-3alpha,7alpha,12alpha,24(S)-tetrol + H+ + NADPH + O2 => 5beta-cholestan-3alpha,7alpha,12alpha,24(S),27-pentol + H2O + NADP+  (mitochondria)
   Genes: CYP27A1
   Evidence: PMID 1708392, 2019602, 9660774

79. Cholestanetriol 26-Monooxygenase, EC 1.14.13.15
   5beta-cholestan-3alpha,7alpha,12alpha,24(S),27-pentol + H+ + NADPH + O2 => 3alpha,7alpha,12alpha,24(S)-tetrahydroxy-5beta-cholestan-27-al + 2 H2O + NADP+  (mitochondria)
   Genes: CYP27A1
   Evidence: PMID 1708392, 9660774

80. Cholestanetriol 26-Monooxygenase, EC 1.14.13.15
   3alpha,7alpha,12alpha,24(S)-tetrahydroxy-5beta-cholestan-27-al + NADPH + O2 => H2O + NADP+ + tetraHCA  (mitochondria)
   Genes: CYP27A1
   Evidence: PMID 1708392, 9660774

81. Cholestanetriol 26-Monooxygenase, EC 1.14.13.15
   5beta-cholestan-3alpha,7alpha,24(S)-triol + H+ + NADPH + O2 => 5beta-cholestan-3alpha,7alpha,24(S),27-tetrol + H2O + NADP+  (mitochondria)
   Genes: CYP27A1
   Evidence: PMID 1708392, 2019602, 9660774

82. Cholestanetriol 26-Monooxygenase, EC 1.14.13.15
   5beta-cholestan-3alpha,7alpha,24(S),27-tetrol + H+ + NADPH + O2 => 3alpha,7alpha,24(S)-trihydroxy-5beta-cholestan-27-al + 2 H2O + NADP+  (mitochondria)
   Genes: CYP27A1
   Evidence: PMID 1708392, 9660774

83. Cholestanetriol 26-Monooxygenase, EC 1.14.13.15
   3alpha,7alpha,24(S)-trihydroxy-5beta-cholestan-27-al + NADPH + O2 => 3,7,24THCA + H2O + NADP+  (mitochondria)
   Genes: CYP27A1
   Evidence: PMID 1708392, 9660774

84. Cholate Coenzyme A Ligase, EC 6.2.1.7
   ATP + CoA + tetraHCA => 25(R)TetraHCA-CoA + AMP + PPi  (cytosol)
   Genes: SLC27A5
   Evidence: PMID 10479480, 10749848, 11980911

85. Cholate Coenzyme A Ligase, EC 6.2.1.7
   3,7,24THCA + ATP + CoA => 3,7,24THCA-CoA + AMP + PPi  (cytosol)
   Genes: SLC27A5
   Evidence: PMID 10479480, 10749848, 11980911

86. Alpha-Methylacyl Coenzyme A Racemase, EC 5.1.99.4
   25(R)TetraHCA-CoA => (24R,25R)3alpha,7alpha,12alpha,24-tetrahydroxy-5beta-cholestanoyl-CoA  (peroxisome)
   Genes: AMACR
   Evidence: PMID 7649182, 11060344, 10655068

87. Alpha-Methylacyl Coenzyme A Racemase, EC 5.1.99.4
   3,7,24THCA-CoA => (24R,25R)3alpha,7alpha,24-trihydroxy-5beta-cholestanoyl-CoA  (peroxisome)
   Genes: AMACR
   Evidence: PMID 7649182, 11060344, 10655068

88. Cholestanetriol 26-Monooxygenase, EC 1.14.13.15
   cholesterol + H+ + NADPH + O2 => 27-hydroxycholesterol + H2O + NADP+  (mitochondria)
   Genes: CYP27A1
   Evidence: PMID 1708392

89. 25/26-Hydroxycholesterol 7Alpha-Hydroxylase, EC 1.14.13.100
   27-hydroxycholesterol + H+ + NADPH + O2 => cholest-5-ene-3beta,7alpha,27-triol + H2O + NADP+  (cytosol)
   Genes: CYP7B1
   Evidence: PMID 10588945

90. Cholest-5-Ene-3Beta, 7Alpha-Diol 3Beta-Dehydrogenase, EC 1.1.1.181
   cholest-5-ene-3beta,7alpha,27-triol + NAD+ => 4-cholesten-7alpha,27-diol-3-one + H+ + NADH  (cytosol)
   Genes: HSD3B7
   Evidence: PMID 12679481, 11067870

91. HMR_1777, EC 1.14.13.100
   25-hydroxycholesterol + H+ + NADPH + O2 => cholest-5-ene-3beta,7alpha,25-triol + H2O + NADP+  (endoplasmic reticulum)
   Genes: CYP7B1
   Evidence: PMID 10588945

92. HMR_1797, EC 1.14.13.-
   26-hydroxycholesterol + H+ + NADPH + O2 => cholest-5-ene-3beta,7alpha,27-triol + H2O + NADP+  (cytosol)
   Genes: CYP27A1
   Evidence: PMID 11181760, 11067870, 11454857

93. HMR_1810, EC 1.14.13.67
   5beta-cholestan-3alpha,7alpha,12alpha-triol + H+ + NADPH + O2 => 5beta-cholestane-3alpha,7alpha,12alpha,25-tetrol + H2O + NADP+  (endoplasmic reticulum)
   Genes: CYP3A4
   Evidence: PMID 11454857, 9931427, 10706592

94. HMR_1811, EC 1.14.13.15
   5beta-cholestane-3alpha,7alpha,12alpha,25-tetrol + H+ + NADPH + O2 => 5beta-cholestane-3alpha,7alpha,12alpha,24s,25-pentol + H2O + NADP+  (endoplasmic reticulum)
   Genes: CYP27A1
   Evidence: PMID 11454857

95. HMR_1813, EC 1.1.1.-
   3alpha,7alpha,12alpha,25-tetrahydroxy-5beta-cholestane-24-one + H+ + NADPH <=> 5beta-cholestane-3alpha,7alpha,12alpha,24s,25-pentol + NADP+  (endoplasmic reticulum)
   Genes: HSD17B14 or HSD3B7 or DHRS2 or HTATIP2 or RDH10 or MDH1B or RDH12 or CBR4 or CTBP1 or RDH13 or BDH2 or HSD11B1L or WWOX or ADH5 or HSD17B11 or HSD17B8 or RDH14
   Evidence: PMID 9931427, 10706592

96. HMR_1832, EC 6.2.1.7
   3alpha,12alpha-dihydroxy-5beta-cholanate + ATP + CoA <=> AMP + deoxycholoyl-CoA + PPi  (cytosol)
   Genes: SLC27A5
   Evidence: PMID 6639941

97. HMR_1835, EC 2.3.1.65
   CoA + H+ + taurodeoxycholate <=> deoxycholoyl-CoA + taurine  (cytosol)
   Genes: BAAT
   Evidence: PMID 11980911, 10884298

98. HMR_1723, EC 2.3.1.65
   chenodeoxycholoyl-CoA + taurine => CoA + taurochenodeoxycholate  (cytosol)
   Genes: BAAT
   Evidence: PMID 12810727, 6884990

99. HMR_1833, EC 6.2.1.7
   3alpha,12alpha-dihydroxy-5beta-cholanate + ATP + CoA <=> AMP + deoxycholoyl-CoA + PPi  (endoplasmic reticulum)
   Genes: SLC27A5
   Evidence: PMID 6639941

100. HMR_1844, EC 6.2.1.-, 2.3.1.65
   AMP + glycolithocholate + H+ + PPi <=> ATP + glycine + lithocholate  (cytosol)
   Genes: BAAT
   Evidence: PMID 11980911

101. HMR_1670, EC 2.3.1.65
   choloyl-CoA + glycine => CoA + glycocholate  (cytosol)
   Genes: BAAT
   Evidence: PMID 10884298, 12239217, 12543708, 15026425, 3741411, 6884990

102. HMR_1722, EC 2.3.1.65
   chenodeoxycholoyl-CoA + glycine => CoA + glycochenodeoxycholate  (cytosol)
   Genes: BAAT
   Evidence: PMID 12810727, 6884990

103. UDP-Glucuronosyltransferase (UGT) cytosolic (lithocholic acid), EC 2.4.1.17
   lithocholate + UDP-glucuronate => UDP + Lithocholic acid-24glucuronide, CDCA-24G  (cytosol)
   Genes: UGT2B7
   Evidence: PMID 17058234, 23756265, 25210150

104. UDP-Glucuronosyltransferase (UGT) cytosolic (lithocholic acid), EC 2.4.1.17
   lithocholate + UDP-glucuronate => UDP + Lithocholic acid-3glucuronide, CDCA-3G  (cytosol)
   Genes: UGT2B7
   Evidence: PMID 17058234, 23756265, 25210150, 16749861, 10529008, 21995321

105. HMR_3908, EC 1.13.11.20
   cysteine + O2 => 3-sulfinoalanine + 2 H+  (cytosol)
   Genes: CDO1
   Evidence: PMID 7524679

106. HMR_3910, EC 4.1.1.15, 4.1.1.29
   3-sulfinoalanine + 2 H+ => CO2 + hypotaurine  (cytosol)
   Genes: GAD1 or CSAD
   Evidence: PMID 1516767, 6128735, 6956856

107. HMR_4679, EC 1.13.11.19
   cysteamine + O2 => H+ + hypotaurine  (cytosol)
   Genes: ADO
   Evidence: PMID 17153586, 17581819, 3657558

108. HMR_8065, EC 4.1.1.15, 4.1.1.29
   H+ + L-cysteate => CO2 + taurine  (cytosol)
   Genes: GAD1 or CSAD

109. Oxysterol 7Alpha-Hydroxylase, EC 1.14.13.17
   26-hydroxycholesterol + H+ + NADPH + O2 => H2O + NADP+ + cholest-5-ene-3beta,7alpha,27-triol  (endoplasmic reticulum)
   Genes: CYP7B1

110. Steroid Delta-Isomerase, EC 5.3.3.1
   NAD+ + 20-hydroxycholesterol <=> H+ + NADH + 7alpha-hydroxycholest-4-en-3-one  (mitochondria)
   Genes: HSD3B2
   Evidence: PMID 10599696, 11067870, 11454857, 1401999

111. 3Alpha-Hydroxysteroid 3-Dehydrogenase (Si-Specific), EC 1.1.1.50
   5beta-cholestane-3alpha,7alpha-diol + 2 NADP+ <=> 2 H+ + 2 NADPH + 7alpha-hydroxycholest-4-en-3-one  (mitochondria)
   Evidence: PMID 11454857

112. RE2814, EC 3.5.1.14
   26-hydroxycholesterol + NAD+ <=> H+ + NADH + 7alpha-hydroxycholest-4-en-3-one  (mitochondria)

113. UDP-Glucuronosyltransferase (UGT) cytosolic (chenodeoxycholic acid), EC 2.4.1.17
   UDP-glucuronate + Chenodeoxycholate => UDP + Chenodeoxycholic acid-24glucuronide, CDCA-24G  (cytosol)
   Genes: UGT2A3
   Evidence: PMID 17058234, 23756265, 25210150

114. UDP-Glucuronosyltransferase (UGT) cytosolic (chenodeoxycholic acid), EC 2.4.1.17
   UDP-glucuronate + Chenodeoxycholate => UDP + Chenodeoxycholic acid-3glucuronide, CDCA-3G  (cytosol)
   Genes: UGT2B7
   Evidence: PMID 17058234, 23756265, 25210150, 16749861, 10529008

115. UDP-Glucuronosyltransferase (UGT) ER (chenodeoxycholic acid), EC 2.4.1.17
   UDP-glucuronate + Chenodeoxycholate => UDP + Chenodeoxycholic acid-3glucuronide, CDCA-3G  (endoplasmic reticulum)
   Genes: UGT2B7
   Evidence: PMID 17058234, 23756265, 25210150, 16749861, 10529008

116. UDP-Glucuronosyltransferase (UGT) cytosolic (deoxycholic acid), EC 2.4.1.17
   3alpha,12alpha-dihydroxy-5beta-cholanate + UDP-glucuronate => UDP + Deoxycholic acid-24glucuronide, CDA-24G  (cytosol)
   Genes: UGT2B7
   Evidence: PMID 23756265, 21995321

117. UDP-Glucuronosyltransferase (UGT) ER (deoxycholic acid), EC 2.4.1.17
   3alpha,12alpha-dihydroxy-5beta-cholanate + UDP-glucuronate => UDP + Deoxycholic acid-24glucuronide, CDA-24G  (endoplasmic reticulum)
   Genes: UGT2B7
   Evidence: PMID 23756265, 21995321

118. UDP-Glucuronosyltransferase (UGT) cytosolic (deoxycholic acid), EC 2.4.1.17
   3alpha,12alpha-dihydroxy-5beta-cholanate + UDP-glucuronate => UDP + Deoxycholic acid-3glucuronide, CDA-3G  (cytosol)
   Genes: UGT2B7
   Evidence: PMID 23756265, 21995321

119. UDP-Glucuronosyltransferase (UGT) ER (deoxycholic acid), EC 2.4.1.17
   3alpha,12alpha-dihydroxy-5beta-cholanate + UDP-glucuronate => UDP + Deoxycholic acid-3glucuronide, CDA-3G  (endoplasmic reticulum)
   Genes: UGT2B7
   Evidence: PMID 23756265, 21995321

120. UDP-Glucuronosyltransferase (UGT) cytosolic (hyocholic acid), EC 2.4.1.17
   UDP-glucuronate + Hyocholic acid; gamma-Muricholate => UDP + Hyocholic acid-24glucuronide, HCA-24G  (cytosol)
   Genes: UGT2B7
   Evidence: PMID 10529008, 8244999, 21995321, 23756265

121. UDP-Glucuronosyltransferase (UGT) (hyocholic acid), EC 2.4.1.17
   UDP-glucuronate + Hyocholic acid; gamma-Muricholate => UDP + Hyocholic acid-24glucuronide, HCA-24G  (endoplasmic reticulum)
   Genes: UGT2B7
   Evidence: PMID 10529008, 8244999, 21995321, 23756265

122. UDP-Glucuronosyltransferase (UGT) cytosolic (hyocholic acid), EC 2.4.1.17
   UDP-glucuronate + Hyocholic acid; gamma-Muricholate => UDP + Hyocholic acid-6glucuronide, HCA-6G  (cytosol)
   Genes: UGT2B7
   Evidence: PMID 10529008, 8244999, 23756265

123. UDP-Glucuronosyltransferase (UGT) ER (hyocholic acid), EC 2.4.1.17
   UDP-glucuronate + Hyocholic acid; gamma-Muricholate => UDP + Hyocholic acid-6glucuronide, HCA-6G  (endoplasmic reticulum)
   Genes: UGT2B7
   Evidence: PMID 10529008, 8244999, 23756265

124. UDP-Glucuronosyltransferase (UGT) cytosolic (hyodeoxycholic acid), EC 2.4.1.17
   hyodeoxycholate + UDP-glucuronate => H+ + UDP + Hyodeoxycholic acid-24glucuronide, HDCA-24G  (cytosol)
   Genes: UGT2A3
   Evidence: PMID 10529008, 8244999, 21995321, 23756265

125. UDP-Glucuronosyltransferase (UGT) cytosolic (hyodeoxycholic acid), EC 2.4.1.17
   hyodeoxycholate + UDP-glucuronate => H+ + UDP + Hyodeoxycholic acid-6glucuronide, HDCA-6G  (cytosol)
   Genes: UGT2B7
   Evidence: PMID 10529008, 8244999, 23756265

126. UDP-Glucuronosyltransferase (UGT) ER (hyodeoxycholic acid), EC 2.4.1.17
   UDP-glucuronate + hyodeoxycholate => H+ + UDP + Hyodeoxycholic acid-6glucuronide, HDCA-6G  (endoplasmic reticulum)
   Genes: UGT2B7
   Evidence: PMID 10529008, 8244999, 23756265

127. UDP-Glucuronosyltransferase (UGT) ER (lithocholic acid), EC 2.4.1.17
   lithocholate + UDP-glucuronate => UDP + Lithocholic acid-24glucuronide, CDCA-24G  (endoplasmic reticulum)
   Genes: UGT2B7
   Evidence: PMID 17058234, 23756265, 25210150

128. UDP-Glucuronosyltransferase (UGT) ER (lithocholic acid), EC 2.4.1.17
   lithocholate + UDP-glucuronate => UDP + Lithocholic acid-3glucuronide, CDCA-3G  (endoplasmic reticulum)
   Genes: UGT2B7
   Evidence: PMID 17058234, 23756265, 25210150, 16749861, 10529008, 21995321

Genes: CYP7A1, HSD3B7, CYP27A1, SLC27A5, AMACR, ACOX3, ACOX1, ACAA1, EHHADH, HSD17B4, SCP2, IDH3G, PDZD4, ABCD1, SLC6A8, PNCK, DUSP9, SSR4, SRPK3, BCAP31, PLXNB3, L1CAM, ACOT8, BAAT, ADHFE1, ADH5, ALDH3A2, ALDH2, ALDH1B1, ALDH9A1, ALDH7A1, ACOX2, ACOT7, ACOT2, ACOT1, STS, CYP8B1, AKR1D1, AKR1C4, CYP7B1, CYP3A4, HSD17B14, DHRS2, HTATIP2, RDH10, MDH1B, RDH12, CBR4, CTBP1, RDH13, BDH2, HSD11B1L, WWOX, HSD17B11, HSD17B8, RDH14, CDO1, GAD1, CSAD, ADO, HSD3B2, UGT2A1, UGT2A3, UGT2B7

Subsystem: Bile acid biosynthesis